Branched Chain Amino Acid Biosynthesis in an organism or community that the file does not name
Subsystem of Vo2023 - M. maripaludis S2 constraint-based metabolic model (zoey-rw/soil_microbe_GEMs), a genome-scale metabolic model of an organism or community that the file does not name. It holds 8 reactions and 6 genes.

reaction | equation | compartment | EC | gene rule | PMID
L-Leucine:2-oxoglutarate aminotransferase | 2-Oxoglutarate + L-Leucine <-> L-Glutamate + 4MOP | unknownCompartment1 | 2.6.1.42, 2.6.1.6, 2.6.1.67 | MMP0132 | -
2,3-Dihydroxy-3-methylbutanoate hydro-lyase | 2,3-Dihydroxy-isovalerate -> H2O + 3-Methyl-2-oxobutanoate | unknownCompartment1 | 4.2.1.9 | MMP0318 | -
3-Carboxy-3-hydroxy-4-methylpentanoate 3-methyl-2-oxobutanoate-lyase | Acetyl-CoA + H2O + 3-Methyl-2-oxobutanoate -> H+ + CoA + 2-Isopropylmalate | unknownCompartment1 | 2.3.3.13, 4.1.3.12 | MMP1063 | -
2-Isopropylmalate hydro-lyase | 2-Isopropylmalate <-> H2O + 2-Isopropylmaleate | unknownCompartment1 | 4.2.1.33 | MMP0136 or MMP1149 | -
3-Isopropylmalate hydro-lyase | 3-Isopropylmalate <-> H2O + 2-Isopropylmaleate | unknownCompartment1 | 4.2.1.33 | MMP1149 and MMP0136 | -
(R)-2,3-Dihydroxy-3-methylpentanoate hydro-lyase | 2,3-Dihydroxy-3-methylvalerate -> H2O + 3MOP | unknownCompartment1 | 4.2.1.9 | MMP0318 | -
3-Isopropylmalate:NAD+ oxidoreductase | NAD + 3-Isopropylmalate <-> H+ + NADH + 2-isopropyl-3-oxosuccinate | unknownCompartment1 | 1.1.1.85 | MMP0539 | -
L-threonine ammonia-lyase | L-Threonine -> NH3 + 2-Oxobutyrate | unknownCompartment1 | 4.3.1.19 | - | -